O-glycan degradation in Vibrio parahaemolyticus BB22OP
Subsystem of AGORA2 Vibrio parahaemolyticus BB22OP, a genome-scale metabolic model of Vibrio parahaemolyticus BB22OP, version 2.01. It holds 4 reactions and 1 gene.

- CMP-N-acetyl-beta-neuraminate(2-) + ganglioside GM1 <=> CMP + GD1b + H+ in the cytosol. GD1b synthase, encoded by VPBB_RS03305.
- N-Acetyl-D-galactosaminyl-1,4-beta-N-acetylneuraminyl-2,3-alpha-D- galactosyl-1,4-beta-D-glucosylceramide + CMP-N-acetyl-beta-neuraminate(2-) <=> CMP + GD2 + H+ in the cytosol. GD2 synthase, encoded by VPBB_RS03305.
- CMP-N-acetyl-beta-neuraminate(2-) + GT1a <=> CMP + GQ1 + H+ in the cytosol. GQ1 synthase, encoded by VPBB_RS03305.
- CMP-N-acetyl-beta-neuraminate(2-) + N-acetylneuraminosyl-D-galactosyl-N-acetyl-D-galactosaminyl-(N-acetylneuraminosyl)-D-galactosyl-D-glucosylceramide dianion <=> CMP + GT1b + H+ in the cytosol. GT1b synthase, encoded by VPBB_RS03305.